Gut microbiome atlas model msp_0882c: Drug metabolism - cytochrome P450
Organism: Candidatus Gastranaerophilus phascolarctosicola (metagenomic species pangenome msp_0882c)
3 reactions.
The model file names no subsystems; reactions are grouped by the subsystem or pathway that their identifiers have in BiGG, VMH, KEGG or MetaCyc, so a group may be only a fragment of its pathway.

1. alcophosphamide:NAD+ oxidoreductase (rxn11809), EC 1.1.1.1
   NADH + H+ + Aldophosphamide <-> NAD + Alcophosphamide  (cytosol)

2. 2-phenyl-1,3-propanediol monocarbamate:NAD+ oxidoreductase (rxn11834), EC 1.1.1.1
   NADH + H+ + 3-Carbamoyl-2-phenylpropionaldehyde -> NAD + 2-Phenyl-1,3-propanediol monocarbamate  (cytosol)

3. 4-hydroxy-5-phenyltetrahydro-1,3-oxazin-2-one:NAD+ oxidoreductase (rxn11838), EC 1.1.1.1
   NADH + H+ + 5-Phenyl-1,3-oxazinane-2,4-dione -> NAD + 4-Hydroxy-5-phenyltetrahydro-1,3-oxazin-2-one  (cytosol)